One subsystem of Enterobacter-Hormaechei (paromita98/RECONSTRUCTION-OF-GENOME-SCALE-METABOLIC-MODEL), a genome-scale metabolic model of Enterobacter hormaechei: 10 reactions and 2 genes.

- (3Z)-Dodecenoyl-CoA <-> H+ + (2E)-Dodecenoyl-CoA in the cytosol. 3-cis-Dodecenoyl-CoA delta3-cis-delta2-trans-isomerase (EC 5.3.3.8), encoded by NZ_CP035385_1_3338516_3336381 or NZ_CP035385_1_4609742_4611928.
- cis,cis-3,6-Dodecadienoyl-CoA <-> trans,cis-Lauro-2,6-dienoyl-CoA in the cytosol. cis,cis-3,6-Dodecadienoyl-CoA delta3-cis-delta2-trans-isomerase (EC 5.3.3.8), encoded by NZ_CP035385_1_3338516_3336381 or NZ_CP035385_1_4609742_4611928.
- Hexadecenoyl-CoA -> H+ + (2E)-Hexadecenoyl-CoA in the cytosol. hexadecenoyl-coa cis-trans isomerization (EC 5.3.3.8), encoded by NZ_CP035385_1_3338516_3336381 or NZ_CP035385_1_4609742_4611928.
- Octadecenoyl-CoA -> (2E)-Octadecenoyl-CoA in the cytosol. Octadecenoyl-coa cis-trans isomerization (EC 5.3.3.8), encoded by NZ_CP035385_1_3338516_3336381 or NZ_CP035385_1_4609742_4611928.
- Tetradecenoyl-CoA -> H+ + (2E)-Tetradecenoyl-CoA in the cytosol. tetradecenoyl-coa cis-trans isomerization (EC 5.3.3.8), encoded by NZ_CP035385_1_3338516_3336381 or NZ_CP035385_1_4609742_4611928.
- H+ + O2 + strcoa -> H2O2 + (2E)-Octadecenoyl-CoA in the cytosol. acyl-CoA oxidase (octadecanoyl-CoA), peroxisomal (EC 1.3.3.6), no gene assigned.
- O2 + Palmitoyl-CoA -> H2O2 + (2E)-Hexadecenoyl-CoA in the cytosol. acyl-CoA oxidase (hexadecanoyl-CoA), peroxisomal (EC 1.3.3.6), no gene assigned.
- O2 + Myristoyl-CoA -> H2O2 + (2E)-Tetradecenoyl-CoA in the cytosol. acyl-CoA oxidase (EC 1.3.3.6), no gene assigned.
- O2 + Lauroyl-CoA -> H2O2 + (2E)-Dodecenoyl-CoA in the cytosol. acyl-CoA oxidase (dodecanoyl-CoA), peroxisomal (EC 1.3.3.6), no gene assigned.
- O2 + Decanoyl-CoA -> H2O2 + (2E)-Decenoyl-CoA in the cytosol. acyl-CoA oxidase (decanoyl-CoA), peroxisomal (EC 1.3.3.6), no gene assigned.

Genes: NZ_CP035385_1_3338516_3336381, NZ_CP035385_1_4609742_4611928

Subsystem: oleate beta-oxidation (isomerase-dependent, yeast)